One subsystem of BW25113 (Rodri-rf/Metabolic_engineering_weird_tests), a genome-scale metabolic model of Escherichia coli str. K-12 substr. MG1655: 72 reactions and 59 genes.
The model file names no subsystems; reactions are grouped by the subsystem or pathway that their identifiers have in BiGG, VMH, KEGG or MetaCyc, so a group may be only a fragment of its pathway.

- Sedoheptulose 7-phosphate → D-Glycero-D-manno-heptose 7-phosphate in the cytosol. Sedoheptulose 7-phosphate isomerase (EC 5.3.1.28), encoded by gmhA.
- ATP + D-Glycero-D-manno-heptose 7-phosphate → ADP + D-Glycero-D-manno-heptose 1,7-bisphosphate + H+ in the cytosol. D-glycero-D-manno-heptose 7-phosphate kinase, encoded by hldE.
- D-Glycero-D-manno-heptose 1,7-bisphosphate + H2O → D-Glycero-D-manno-heptose 1-phosphate + Phosphate in the cytosol. D-glycero-D-manno-heptose 1,7-bisphosphate phosphatase, encoded by gmhB.
- ATP + D-Glycero-D-manno-heptose 1-phosphate + H+ → ADP-D-glycero-D-manno-heptose + Diphosphate in the cytosol. D-glycero-D-manno-hepose 1-phosphate adenyltransferase (EC 2.7.7.70), encoded by hldE.
- ADP-D-glycero-D-manno-heptose → ADP-L-glycero-D-manno-heptose in the cytosol. ADP-D-glycero-D-manno-heptose epimerase (EC 5.1.3.20), encoded by rfaD.
- ADP-L-glycero-D-manno-heptose + Glucosyl-glucosyl-galactosyl-glucosyl-inner core oligosaccharide lipid A → ADP + Core oligosaccharide lipid A + H+ in the cytosol. Heptosyltransferase IV (LPS core synthesis) (EC 2.4.1.56), encoded by waaU.
- ATP [cytosol] + Core oligosaccharide lipid A [cytosol] + H2O [cytosol] → ADP [cytosol] + Core oligosaccharide lipid A [periplasm] + H+ [cytosol] + Phosphate [cytosol]. Core oligosaccharide lipid A transport via ABC system (periplasm), encoded by msbA.
- Core oligosaccharide lipid A + (O16 antigen)x4 undecaprenyl diphosphate → H+ + (O16 antigen)x4 core oligosaccharide lipid A + Undecaprenyl diphosphate in the periplasm. O16 anitgen (x4) ligase (periplasm), encoded by waaL.
- ATP [cytosol] + H2O [cytosol] + (O16 antigen)x4 core oligosaccharide lipid A [periplasm] → ADP [cytosol] + H+ [cytosol] + (O16 antigen)x4 core oligosaccharide lipid A [extracellular space] + Phosphate [cytosol]. O16 antigen (x4) core oligosaccharide lipid A transport via ABC system (periplasm to extracellular), encoded by lptG and lptF and lptC and lptB and lptA and lptD and lptE.
- Core oligosaccharide lipid A + Undecaprenyl diphosphate → Core oligosaccharide lipid A diphosphate + Undecaprenyl phosphate in the periplasm. Lipid A core kinase (periplasm), encoded by lpxT.
- ATP [cytosol] + Core oligosaccharide lipid A diphosphate [periplasm] + H2O [cytosol] → ADP [cytosol] + Core oligosaccharide lipid A diphosphate [extracellular space] + H+ [cytosol] + Phosphate [cytosol]. Core oligosaccharide lipid A diphosphate transport via ABC system (periplasm to extracellular), encoded by lptG and lptF and lptC and lptB and lptA and lptD and lptE.
- Undecaprenyl phosphate [periplasm] → Undecaprenyl phosphate [cytosol]. Undecaprenyl phosphate transport (cytoplasm to periplasm), no gene assigned.
- Undecaprenyl phosphate + Uridine 5''-diphospho-{beta}-4-deoxy-4-formamido-L-arabinose → Undecaprenyl phosphate-4-amino-4-formyl-L-arabinose + UDP in the cytosol. Undecaprenyl phosphate-L-Ara4FN transferase, encoded by arnC.
- H2O + Undecaprenyl phosphate-4-amino-4-formyl-L-arabinose → Formate + Undecaprenyl phosphate-4-amino-4-deoxy-L-arabinose in the cytosol. Undecaprenyl phosphate-L-Ara4FN formylase, encoded by arnD.
- Undecaprenyl phosphate-4-amino-4-deoxy-L-arabinose [cytosol] → Undecaprenyl phosphate-4-amino-4-deoxy-L-arabinose [periplasm]. Transport (cytoplasm to periplasm), encoded by arnF and arnE.
- Core oligosaccharide lipid A + Undecaprenyl phosphate-4-amino-4-deoxy-L-arabinose → 4-Amino-4-deoxy-L-arabinose modified core oligosaccharide lipid A + Undecaprenyl phosphate in the periplasm. 4-amino-4-deoxy-L-arabinotransferase (LPS lipid A modification, periplasmic face of membrane)), encoded by arnT.
- 4-Amino-4-deoxy-L-arabinose modified core oligosaccharide lipid A [periplasm] + ATP [cytosol] + H2O [cytosol] → 4-Amino-4-deoxy-L-arabinose modified core oligosaccharide lipid A [extracellular space] + ADP [cytosol] + H+ [cytosol] + Phosphate [cytosol]. Arabinose modified core oligosaccharide lipid A transport via ABC system (periplasm to extracellular), encoded by lptG and lptF and lptC and lptB and lptA and lptD and lptE.
- Core oligosaccharide lipid A + (enterobacterial common antigen)x4 undecaprenyl-diphosphate → (enterobacterial common antigen)x4 core oligosaccharide lipid A + H+ + Undecaprenyl diphosphate in the periplasm. Enterobacterial common antigen (x4) O-antigen ligase (periplasm), encoded by waaL.
- ATP [cytosol] + (enterobacterial common antigen)x4 core oligosaccharide lipid A [periplasm] + H2O [cytosol] → ADP [cytosol] + (enterobacterial common antigen)x4 core oligosaccharide lipid A [extracellular space] + H+ [cytosol] + Phosphate [cytosol]. Enterobacterial common antigen (x4) core oligosaccharide lipid A transport via ABC system (periplasm to extracellular), encoded by lptG and lptF and lptC and lptB and lptA and lptD and lptE.
- ATP [cytosol] + Core oligosaccharide lipid A [periplasm] + H2O [cytosol] → ADP [cytosol] + Core oligosaccharide lipid A [extracellular space] + H+ [cytosol] + Phosphate [cytosol]. Core oligosaccharide lipid A transport via ABC system (periplasm to extracellular), encoded by lptE and lptA and lptG and lptB and lptC and lptD and lptF.
- Core oligosaccharide lipid A + H+ + Hexadecanoate (n-C16:0) → H2O + Hepta-acylated core oligosaccharide lipid A (E. coli) in the extracellular space. Core oligosaccharide lipid A:hexadecanoate transferase (n-C16:0) (extracellular membrane), encoded by pagP.
- ADP-L-glycero-D-manno-heptose + KDO(2)-lipid (A) → ADP + H+ + Heptosyl-kdo2-lipidA in the cytosol. Heptosyltransferase I (LPS core synthesis) (EC 2.4), encoded by waaC.
- ADP-L-glycero-D-manno-heptose + Heptosyl-kdo2-lipidA → ADP + H+ + Heptosyl-heptosyl-kdo2-lipidA in the cytosol. Heptosyltransferase II (LPS core synthesis) (EC 2), encoded by waaF.
- ATP + Heptosyl-heptosyl-kdo2-lipidA → ADP + H+ + Phospho-heptosyl-heptosyl-kdo2-lipidA in the cytosol. LPS heptose kinase I (LPS core synthesis), encoded by waaP.
- ADP-L-glycero-D-manno-heptose + Phospho-heptosyl-heptosyl-kdo2-lipidA → ADP + H+ + Heptosyl-phospho-heptosyl-heptosyl-kdo2-lipidA in the cytosol. Heptosyltransferase III (LPS core synthesis), encoded by waaQ.
- ATP + Heptosyl-phospho-heptosyl-heptosyl-kdo2-lipidA → ADP + H+ + Phospho-heptosyl-phospho-heptosyl-heptosyl-kdo2-lipidA in the cytosol. LPS heptose kinase II (LPS core synthesis), encoded by waaY.
- CMP-3-deoxy-D-manno-octulosonate + Phospho-heptosyl-phospho-heptosyl-heptosyl-kdo2-lipidA → CMP + H+ + Kdo-phospho-heptosyl-phospho-heptosyl-heptosyl-kdo2-lipidA in the cytosol. 3-deoxy-D-manno-octulosonic acid transferase III (LPS core biosynthesis), encoded by waaZ.
- DTDP-L-rhamnose + Kdo-phospho-heptosyl-phospho-heptosyl-heptosyl-kdo2-lipidA → DTDP + H+ + Inner core oligosaccharide lipid A (E coli) in the cytosol. Rhamnosyltransferase I (LPS core biosynthesis), encoded by waaS.
- Inner core oligosaccharide lipid A (E coli) + UDPglucose → Glucosyl-inner core oligosaccharide lipid A + H+ + UDP in the cytosol. Glucosyltransferase I (LPS core synthesis), encoded by waaG.
- Glucosyl-inner core oligosaccharide lipid A + UDPglucose → Galactosyl-glucosyl-inner core oligosaccharide lipid A + H+ + UDP in the cytosol. Galactosyltransferase I (LPS core synthesis), encoded by waaB.
- Galactosyl-glucosyl-inner core oligosaccharide lipid A + UDPglucose → Glucosyl-galactosyl-glucosyl-inner core oligosaccharide lipid A + H+ + UDP in the cytosol. Glucosyltransferase II (LPS core synthesis), encoded by waaO.
- Glucosyl-galactosyl-glucosyl-inner core oligosaccharide lipid A + UDPglucose → Glucosyl-glucosyl-galactosyl-glucosyl-inner core oligosaccharide lipid A + H+ + UDP in the cytosol. Glucosyltransferase III (LPS core synthesis), encoded by waaJ.
- D-Arabinose 5-phosphate + H2O + Phosphoenolpyruvate → 3-Deoxy-D-manno-octulosonate 8-phosphate + Phosphate in the cytosol. 3-deoxy -D-manno-octulosonic -acid 8-phosphate synthase (EC 2.5.1.55), encoded by kdsA.
- H2O + 3-Deoxy-D-manno-octulosonate 8-phosphate → 3-Deoxy-D-manno-2-octulosonate + Phosphate in the cytosol. 3-deoxy-manno-octulosonate-8-phosphatase (EC 3.1.3.45), encoded by kdsC.
- CTP + 3-Deoxy-D-manno-2-octulosonate → CMP-3-deoxy-D-manno-octulosonate + Diphosphate in the cytosol. 3-deoxy-manno-octulosonate cytidylyltransferase (EC 2.7.7.38), encoded by kdsB.
- CMP-3-deoxy-D-manno-octulosonate + 2,3,2'3'-Tetrakis(beta-hydroxymyristoyl)-D-glucosaminyl-1,6-beta-D-glucosamine 1,4'-bisphosphate → CMP + H+ + KDO-lipid IV(A) in the cytosol. 3-deoxy-D-manno-octulosonic acid transferase (EC 2.4.99.12), encoded by waaA.
- CMP-3-deoxy-D-manno-octulosonate + KDO-lipid IV(A) → CMP + H+ + KDO(2)-lipid IV(A) in the cytosol. 3-deoxy-D-manno-octulosonic acid transferase (EC 2.4.99.13), encoded by waaA.
- Dodecanoyl-ACP (n-C12:0ACP) + KDO(2)-lipid IV(A) → Acyl carrier protein + KDO(2)-lipid IV(A) with laurate in the cytosol. Endotoxin Synthesis (lauroyl transferase) (EC 2.3.1.241), encoded by lpxL.
- (R)-3-Hydroxytetradecanoyl-[acyl-carrier protein] + UDP-N-acetyl-D-glucosamine ⇌ Acyl carrier protein + UDP-3-O-(3-hydroxytetradecanoyl)-N-acetylglucosamine in the cytosol. UDP-N-acetylglucosamine acyltransferase (EC 2.3.1.129), encoded by acpP and lpxA.
- H2O + UDP-3-O-(3-hydroxytetradecanoyl)-N-acetylglucosamine → Acetate + UDP-3-O-(3-hydroxytetradecanoyl)-D-glucosamine in the cytosol. UDP-3-O-acetylglucosamine deacetylase (EC 3.5.1.108), encoded by lpxC.
- (R)-3-Hydroxytetradecanoyl-[acyl-carrier protein] + UDP-3-O-(3-hydroxytetradecanoyl)-D-glucosamine → Acyl carrier protein + H+ + UDP-2,3-bis(3-hydroxytetradecanoyl)glucosamine in the cytosol. UDP-3-O-(3-hydroxymyristoyl)glucosamine acyltransferase (EC 2.3.1.191), encoded by lpxD.
- H2O + UDP-2,3-bis(3-hydroxytetradecanoyl)glucosamine → 2 H+ + 2,3-Bis(3-hydroxytetradecanoyl)-beta-D-glucosaminyl 1-phosphate + UMP in the cytosol. UDP-sugar hydrolase (EC 3.6.1.54), encoded by lpxH.
- 2,3-Bis(3-hydroxytetradecanoyl)-beta-D-glucosaminyl 1-phosphate + UDP-2,3-bis(3-hydroxytetradecanoyl)glucosamine → H+ + Lipid A Disaccharide + UDP in the cytosol. Lipid A disaccaride synthase (EC 2.4.1.182), encoded by lpxB.
- ATP + Lipid A Disaccharide → ADP + H+ + 2,3,2'3'-Tetrakis(beta-hydroxymyristoyl)-D-glucosaminyl-1,6-beta-D-glucosamine 1,4'-bisphosphate in the cytosol. Tetraacyldisaccharide 4'kinase (EC 2.7.1.130), encoded by lpxK.
- KDO(2)-lipid IV(A) with laurate + Myristoyl-ACP (n-C14:0ACP) → Acyl carrier protein + KDO(2)-lipid (A) in the cytosol. Endotoxin Synthesis (myristoyl transferase) (EC 2.3.1.243), encoded by lpxM.
- ATP [cytosol] + H2O [cytosol] + KDO(2)-lipid (A) [cytosol] → ADP [cytosol] + H+ [cytosol] + KDO(2)-lipid (A) [periplasm] + Phosphate [cytosol]. Lipid A transport via ABC system (periplasm), encoded by msbA.
- KDO(2)-lipid (A) + Phosphatidylethanolamine (dihexadec-9enoyl, n-C16:1) → 1,2-Diacyl-sn-glycerol (dihexadec-9-enoyl, n-C16:1) + Phosphoethanolamine KDO(2)-lipid (A) in the periplasm. Phosphoethanolamine transferase (c-C16:1), encoded by eptB.
- ATP [cytosol] + Phosphoethanolamine KDO(2)-lipid (A) [periplasm] + H2O [cytosol] → ADP [cytosol] + Phosphoethanolamine KDO(2)-lipid (A) [extracellular space] + H+ [cytosol] + Phosphate [cytosol]. Phosphoethanolamine lipid A transport via ABC system (periplasm to extracellular), encoded by lptG and lptF and lptC and lptB and lptA and lptD and lptE.
- ATP [cytosol] + H2O [cytosol] + KDO(2)-lipid (A) [periplasm] → ADP [cytosol] + H+ [cytosol] + KDO(2)-lipid (A) [extracellular space] + Phosphate [cytosol]. Lipid A transport via ABC system (periplasm to extracellular), encoded by lptG and lptF and lptC and lptB and lptA and lptD and lptE.
- H+ + Hexadecanoate (n-C16:0) + KDO(2)-lipid (A) → H2O + Hepta-acylated KDO(2)-lipid (A) in the extracellular space. Lipid A:hexadecanoate transferase (n-C16:0) (extracellular membrane), encoded by pagP.
- KDO(2)-lipid (A) + Phosphatidylethanolamine (dioctadec-11-enoyl, n-C18:1) → 1,2-Diacyl-sn-glycerol (dioctadec-11-enoyl, n-C18:1) + Phosphoethanolamine KDO(2)-lipid (A) in the periplasm. Phosphoethanolamine transferase (c-C16:1), encoded by eptB.
- Cis-hexadec-9-enoyl-[acyl-carrier protein] (n-C16:1) + KDO(2)-lipid IV(A) → Acyl carrier protein + KDO(2)-lipid IV(A) with palmitoleoyl in the cytosol. Endotoxin Synthesis (palmitoleoyl ACP), encoded by lpxP.
- KDO(2)-lipid IV(A) with palmitoleoyl + Myristoyl-ACP (n-C14:0ACP) → Acyl carrier protein + Cold adapted KDO(2)-lipid (A) in the cytosol. Endotoxin Synthesis (myristoyl transferase), encoded by lpxM.
- ATP [cytosol] + H2O [cytosol] + Cold adapted KDO(2)-lipid (A) [cytosol] → ADP [cytosol] + H+ [cytosol] + Cold adapted KDO(2)-lipid (A) [periplasm] + Phosphate [cytosol]. Lipid (cold) A transport via ABC system (periplasm), encoded by msbA.
- ATP [cytosol] + H2O [cytosol] + Cold adapted KDO(2)-lipid (A) [periplasm] → ADP [cytosol] + H+ [cytosol] + Cold adapted KDO(2)-lipid (A) [extracellular space] + Phosphate [cytosol]. Cold lipid A transport via ABC system (periplasm to extracellular), encoded by lptG and lptF and lptC and lptB and lptA and lptD and lptE.
- Undecaprenyl-diphospho N-acetylglucosamine-N-acetylmannosaminuronate-N-acetamido-4,6-dideoxy-D-galactose [cytosol] → Undecaprenyl-diphospho N-acetylglucosamine-N-acetylmannosaminuronate-N-acetamido-4,6-dideoxy-D-galactose [periplasm]. Enterobacterial common antigen transferase (flippase, cytoplasm to periplasm), encoded by wzxE.
- 2 Undecaprenyl-diphospho N-acetylglucosamine-N-acetylmannosaminuronate-N-acetamido-4,6-dideoxy-D-galactose → (enterobacterial common antigen)x2 undecaprenyl-diphosphate + H+ + Undecaprenyl diphosphate in the periplasm. Enterobacterial common antigen polymerase (periplasm), encoded by wzzE and wzyE.
- (enterobacterial common antigen)x2 undecaprenyl-diphosphate + Undecaprenyl-diphospho N-acetylglucosamine-N-acetylmannosaminuronate-N-acetamido-4,6-dideoxy-D-galactose → (enterobacterial common antigen)x3 undecaprenyl-diphosphate + H+ + Undecaprenyl diphosphate in the periplasm. Enterobacterial common antigen polymerase (periplasm), encoded by wzzE and wzyE.
- (enterobacterial common antigen)x3 undecaprenyl-diphosphate + Undecaprenyl-diphospho N-acetylglucosamine-N-acetylmannosaminuronate-N-acetamido-4,6-dideoxy-D-galactose → (enterobacterial common antigen)x4 undecaprenyl-diphosphate + H+ + Undecaprenyl diphosphate in the periplasm. Enterobacterial common antigen polymerase (periplasm), encoded by wzzE and wzyE.
- Acetyl-CoA + Rhamanosyl-N-acetylglucosamyl-undecaprenyl diphosphate → O-acetyl-rhamanosyl-N-acetylglucosamyl-undecaprenyl diphosphate + Coenzyme A in the cytosol. Rhamanosyl-N-acetylglucosamyl-undecaprenyl diphosphate O-acetyltransferase (LPS O16 antigen biosynthesis), encoded by wbbJ.
- O-acetyl-rhamanosyl-N-acetylglucosamyl-undecaprenyl diphosphate + UDPglucose → Glucosyl-O-acetyl-rhamanosyl-N-acetylglucosamyl-undecaprenyl diphosphate + H+ + UDP in the cytosol. Glucosyltransferase I (LPS O16 antigen biosynthesis), encoded by wbbK.
- Glucosyl-O-acetyl-rhamanosyl-N-acetylglucosamyl-undecaprenyl diphosphate + UDP-D-galacto-1,4-furanose → Galactofuranosyl-glucosyl-O-acetyl-rhamanosyl-N-acetylglucosamyl-undecaprenyl diphosphate + H+ + UDP in the cytosol. Galactofuranosyltransferase (LPS O16 antigen biosynthesis), encoded by wbbI.
- Galactofuranosyl-glucosyl-O-acetyl-rhamanosyl-N-acetylglucosamyl-undecaprenyl diphosphate + UDPglucose → H+ + O16 antigen undecaprenyl diphosphate + UDP in the cytosol. Glucosyltransferase II (LPS O16 antigen biosynthesis), no gene assigned.
- O16 antigen undecaprenyl diphosphate [cytosol] → O16 antigen undecaprenyl diphosphate [periplasm]. O16 antigen (flippase, cytoplasm to periplasm), encoded by rfbX.
- (O16 antigen)x2 undecaprenyl diphosphate + O16 antigen undecaprenyl diphosphate → H+ + (O16 antigen)x3 undecaprenyl diphosphate + Undecaprenyl diphosphate in the periplasm. O16 antigen polymerase (periplasm), encoded by wzzB and wbbH.
- (O16 antigen)x3 undecaprenyl diphosphate + O16 antigen undecaprenyl diphosphate → H+ + (O16 antigen)x4 undecaprenyl diphosphate + Undecaprenyl diphosphate in the periplasm. O16 antigen polymerase (periplasm), encoded by wzzB and wbbH.
- 2 O16 antigen undecaprenyl diphosphate → H+ + (O16 antigen)x2 undecaprenyl diphosphate + Undecaprenyl diphosphate in the periplasm. O16 antigen polymerase (periplasm), encoded by wzzB and wbbH.
- Nicotinamide adenine dinucleotide + UDP-D-glucuronate → CO2 + Nicotinamide adenine dinucleotide - reduced + UDP-4-keto-pyranose in the cytosol. UDP-glucuronate C-4'' decarboxylase (EC 1.1.1.305), encoded by arnA.
- L-Glutamate + UDP-4-keto-pyranose ⇌ 2-Oxoglutarate + Uridine 5''-diphospho-{beta}-4-deoxy-4-amino-L-arabinose in the cytosol. UDP-4''-ketopentose:UDP-4-amino-4-deoxy-L-arabinose aminotransferase (EC 2.6.1.87), encoded by arnB.
- 10-Formyltetrahydrofolate + Uridine 5''-diphospho-{beta}-4-deoxy-4-amino-L-arabinose → H+ + 5,6,7,8-Tetrahydrofolate + Uridine 5''-diphospho-{beta}-4-deoxy-4-formamido-L-arabinose in the cytosol. UDP-L-Ara4N formyltransferase (EC 2.1.2.13), encoded by arnA.
- ATP [cytosol] + H2O [cytosol] + KDO(2)-lipid IV(A) [periplasm] → ADP [cytosol] + H+ [cytosol] + KDO(2)-lipid IV(A) [extracellular space] + Phosphate [cytosol]. KDO(2)-lipid IV A transport via ABC system (periplasm to extracellular), encoded by lptG and lptF and lptC and lptB and lptA and lptD and lptE.
- 3-hydroxybenzoyl-CoA + H2O → 3-Hydroxybenzoate + Coenzyme A in the cytosol. 3-hydroxybenzoyl-CoA thioesterase, encoded by entH.

Genes: waaA, lpxH, lpxB, lpxK, kdsB, lpxL, lpxM, lpxP, gmhB, gmhA, rfaD, hldE, kdsA, kdsC, lpxD, lpxC, acpP, lpxA, wbbK, wzzB, wbbH, waaL, pagP, waaG, msbA, wzzE, wzyE, waaJ, waaU, arnT, wzxE, wbbJ, wbbI, rfbX, arnA, arnB, arnC, arnD, arnF, arnE, waaC, waaF, waaZ, waaS, waaB, waaO, waaP, waaQ, waaY, eptB, lptG, lptF, lptC, lptB, lptA, lptD, lptE, lpxT, entH

Subsystem: Lipopolysaccharide Biosynthesis / Recycling